Methane metabolism in Bacteroides sp. CAG:1076 (metagenomic species pangenome msp_0390)
Subsystem of Gut microbiome atlas model msp_0390, a genome-scale metabolic model of Bacteroides sp. CAG:1076 (metagenomic species pangenome msp_0390). It holds 4 reactions.
The model file names no subsystems; reactions are grouped by the subsystem or pathway that their identifiers have in BiGG, VMH, KEGG or MetaCyc, so a group may be only a fragment of its pathway.

reaction | equation | compartment | EC | gene rule | PMID
Hydrogen:(acceptor) oxidoreductase | Coenzyme F420 + H2 => Reduced coenzyme F420 | cytosol | 1.12.98.1 | - | -
ATP:D-fructose-6-phosphate 1-phosphotransferase | ATP + D-fructose-6-phosphate => ADP + D-fructose-1,6-bisphosphate | cytosol | 2.7.1.11 | - | -
D-Fructose-1,6-bisphosphate 1-phosphohydrolase | H2O + D-fructose-1,6-bisphosphate => Phosphate + H+ + D-fructose-6-phosphate | cytosol | 3.1.3.11 | - | -
D-Fructose-1,6-bisphosphate D-glyceraldehyde-3-phosphate-lyase | D-fructose-1,6-bisphosphate <=> Glycerone-phosphate + Glyceraldehyde3-phosphate | cytosol | 4.1.2.13 | - | -